One subsystem of AGORA 1.03 Vibrio mimicus MB-451, a genome-scale metabolic model of Vibrio mimicus MB-451: 14 reactions and 16 genes.

reaction | equation | compartment | EC | gene rule | PMID
Erythrose 4-phosphate dehydrogenase | D-Erythrose 4-phosphate + H2O + NAD+ <-> 4-Phospho-D-erythronate + 2 H+ + NADH | cytosol | 1.2.1.72 | 675806.3.peg.1618 or 675806.3.peg.714 | -
Erythronate 4-phosphate (4per) dehydrogenase | 4-Phospho-D-erythronate + NAD+ <-> H+ + NADH + 2-Oxo-3-hydroxy-4-phosphobutanoate | cytosol | 1.1.1.290 | 675806.3.peg.2359 or 675806.3.peg.266 or 675806.3.peg.3617 or 675806.3.peg.604 | -
O-Phospho-4-hydroxy-L-threonine:2-oxoglutarate aminotransferase | L-glutamate(1-) + 2-Oxo-3-hydroxy-4-phosphobutanoate <-> 2-Oxoglutarate + O-Phospho-4-hydroxy-L-threonine | cytosol | 2.6.1.52 | 675806.3.peg.2182 | -
4-Hydroxy-L-threonine synthase | H2O + O-Phospho-4-hydroxy-L-threonine -> 4-Hydroxy-L-threonine + phosphate | cytosol | 4.2.3, 4.2.3.1 | g.2920.peg.3813 | -
Pyridoxine 5-phosphate synthase | 1-deoxy-D-xylulose 5-phosphate + NAD+ + O-Phospho-4-hydroxy-L-threonine -> CO2 + 2 H2O + H+ + NADH + Pyridoxine 5-phosphate + phosphate | cytosol | - | 675806.3.peg.287 | -
Pyridoxine 5-Phosphate Oxidase | O2 + Pyridoxine 5-phosphate -> Hydrogen peroxide + Pyridoxal 5-phosphate | cytosol | - | g.2920.peg.2313 | -
pyridoxine 5-phosphate oxidase (anaerboic | NAD+ + Pyridoxine 5-phosphate -> H+ + NADH + Pyridoxal 5-phosphate | cytosol | - | 675806.3.peg.3006 | -
NAD-dependent threonine 4-phosphate dehydrogenase | NAD+ + O-Phospho-4-hydroxy-L-threonine <-> 2-Amino-3-oxo-4-phosphonooxybutyrate + H+ + NADH | cytosol | - | g.2920.peg.1927 or g.2920.peg.1927 | -
4-hydroxythreonine-4-phosphate dehydrogenase | 2-Amino-3-oxo-4-phosphonooxybutyrate + H+ -> 3-Amino-2-oxopropyl phosphate + CO2 | cytosol | - | g.2920.peg.1927 | -
pyridoxine 5-phosphate synthase | 3-Amino-2-oxopropyl phosphate + 1-deoxy-D-xylulose 5-phosphate -> 2 H2O + H+ + Pyridoxine 5-phosphate + phosphate | cytosol | - | g.2920.peg.2509 | -
Pyridoxamine Kinase | ATP + Pyridoxamine -> ADP + H+ + Pyridoxamine 5-phosphate | cytosol | 2.7.1.35 | g.2920.peg.2783 or g.2920.peg.3077 | -
Pyridoxamine 5-Phosphate Oxidase | H2O + O2 + Pyridoxamine 5-phosphate -> Hydrogen peroxide + Ammonium + Pyridoxal 5-phosphate | cytosol | - | 675806.3.peg.3006 | -
Pyridoxal Kinase | ATP + Pyridoxal -> ADP + H+ + Pyridoxal 5-phosphate | cytosol | 2.7.1.35 | 675806.3.peg.299 | -
Pyridoxine Kinase | ATP + Pyridoxine -> ADP + H+ + Pyridoxine 5-phosphate | cytosol | 2.7.1.35 | g.2920.peg.2783 or g.2920.peg.3077 | -

Subsystem: Vitamin B6 metabolism